SRR9275336.asm1 (Gibbons-Lab/2021_microbiome_course_data): Transport, extracellular
Organism: an organism or community that the file does not name
45 reactions and 29 genes.
The model file names no subsystems; reactions are grouped by the subsystem or pathway that their identifiers have in BiGG, VMH, KEGG or MetaCyc, so a group may be only a fragment of its pathway.

1. L arabinitol transport via passive diffusion
   L Arabinitol [extracellular space] ⇌ L Arabinitol [cytosol]

2. 4 aminobutyrate reversible transport in via proton symport
   4-Aminobutanoate [extracellular space] + H+ [extracellular space] → 4-Aminobutanoate [cytosol] + H+ [cytosol]
   Genes: k141_82_24

3. Acetaldehyde reversible transport
   Acetaldehyde [extracellular space] ⇌ Acetaldehyde [cytosol]
   Genes: none (spontaneous)

4. N-acetyl-D-mannosamine transport via PTS
   N-Acetyl-D-mannosamine [extracellular space] + Phosphoenolpyruvate [cytosol] → N-Acetyl-D-mannosamine 6-phosphate [cytosol] + Pyruvate [cytosol]
   Genes: k141_77_134

5. 2 oxoglutarate reversible transport via symport
   2-Oxoglutarate [extracellular space] + H+ [extracellular space] → 2-Oxoglutarate [cytosol] + H+ [cytosol]
   Genes: k141_34_58 or k141_95_117

6. L alanine reversible transport via proton symport
   L-Alanine [extracellular space] + H+ [extracellular space] → L-Alanine [cytosol] + H+ [cytosol]
   Genes: k141_79_95

7. Alanine-Sodium symporter
   L-Alanine [extracellular space] + Sodium [extracellular space] → L-Alanine [cytosol] + Sodium [cytosol]
   Genes: k141_34_74 or k141_66_21 or k141_79_95

8. L arganine reversible transport via proton symport
   L-Arginine [extracellular space] + H+ [extracellular space] → L-Arginine [cytosol] + H+ [cytosol]
   Genes: k141_66_21 or k141_82_24

9. ARGtiDF
   L-Arginine [extracellular space] ⇌ L-Arginine [cytosol]
   Genes: k141_34_74 or k141_66_21

10. CAATPS
   ATP [cytosol] + 2 Calcium [cytosol] + H2O [cytosol] → ADP [cytosol] + 2 Calcium [extracellular space] + H+ [extracellular space] + Phosphate [cytosol]
   Genes: k141_66_136

11. CO2 transporter via diffusion
   CO2 [extracellular space] ⇌ CO2 [cytosol]
   Genes: none (spontaneous)

12. Deoxyribose transport via ABC system
   ATP [cytosol] + Deoxyribose [extracellular space] + H2O [cytosol] → ADP [cytosol] + Deoxyribose [cytosol] + H+ [cytosol] + Phosphate [cytosol]
   Genes: k141_95_262 and k141_95_94 and k141_95_97

13. Ethanolamine transport via diffusion  extracellular
   Ethanolamine [extracellular space] ⇌ Ethanolamine [cytosol]

14. Iron  II  transport
   Fe2+ [extracellular space] → Fe2+ [cytosol]
   Genes: k141_52_52

15. Transport of N-Formimidoyl-L-Glutamate
   N-Formimidoyl-L-glutamate [cytosol] ⇌ N-Formimidoyl-L-glutamate [extracellular space]

16. Glycoaldehydye reversible transport
   Glycolaldehyde [extracellular space] ⇌ Glycolaldehyde [cytosol]

17. D-glucose transport in via proton symport
   D-Glucose [extracellular space] + H+ [extracellular space] → D-Glucose [cytosol] + H+ [cytosol]
   Genes: k141_52_160

18. Glyceraldehyde facilitated diffusion
   D-Glyceraldehyde [extracellular space] ⇌ D-Glyceraldehyde [cytosol]
   Genes: k141_77_133

19. Glycolate transport via diffusion
   Glycolate [extracellular space] ⇌ Glycolate [cytosol]

20. Glycerol transport via channel
   Glycerol [cytosol] ⇌ Glycerol [extracellular space]
   Genes: k141_77_133

21. Glycine reversible transport via proton symport
   Glycine [extracellular space] + H+ [extracellular space] → Glycine [cytosol] + H+ [cytosol]
   Genes: k141_79_95 or k141_79_99

22. Guanine reversible transport via proton symport
   Guanine [extracellular space] + H+ [extracellular space] → Guanine [cytosol] + H+ [cytosol]
   Genes: k141_34_90

23. H2O transport via diffusion
   H2O [extracellular space] ⇌ H2O [cytosol]
   Genes: k141_60_70 or k141_77_133 (can also be spontaneous)

24. HMR 9638
   4-Aminobutanal [cytosol] ⇌ 4-Aminobutanal [extracellular space]

25. Hypoxanthine reversible transport via proton symport
   H+ [extracellular space] + Hypoxanthine [extracellular space] → H+ [cytosol] + Hypoxanthine [cytosol]
   Genes: k141_34_90

26. Potassium reversible transport  via proton symport
   H+ [extracellular space] + Potassium [extracellular space] → H+ [cytosol] + Potassium [cytosol]
   Genes: k141_66_127 or k141_66_128 or (k141_66_127 and k141_66_128)

27. L lysine reversible transport via proton symport
   H+ [extracellular space] + L-Lysine [extracellular space] → H+ [cytosol] + L-Lysine [cytosol]
   Genes: k141_82_24

28. LYStiDF
   L-Lysine [extracellular space] ⇌ L-Lysine [cytosol]
   Genes: k141_34_74 or k141_60_94 or k141_66_21 or k141_82_24

29. Maltotetraose transport via ABC system, EC 3.6.3
   ATP [cytosol] + H2O [cytosol] + Maltotetraose [extracellular space] → ADP [cytosol] + H+ [cytosol] + Maltotetraose [cytosol] + Phosphate [cytosol]
   Genes: k141_91_10

30. D mannose transport in via proton symport
   H+ [extracellular space] + D-Mannose [extracellular space] → H+ [cytosol] + D-Mannose [cytosol]
   Genes: k141_77_4 or k141_91_2

31. Sodium proton antiporter  HNA is 11
   H+ [extracellular space] + Sodium [cytosol] → H+ [cytosol] + Sodium [extracellular space]
   Genes: k141_74_23 or k141_75_45

32. Nicotinamide acid uptake
   Nicotinamide [extracellular space] ⇌ Nicotinamide [cytosol]

33. Ammonia reversible transport
   Ammonium [extracellular space] ⇌ Ammonium [cytosol]
   Genes: k141_49_15

34. Heme transport
   Protoheme [extracellular space] ⇌ Protoheme [cytosol]

35. Phosphate reversible transport via symport
   H+ [extracellular space] + Phosphate [extracellular space] → H+ [cytosol] + Phosphate [cytosol]
   Genes: k141_81_114

36. L proline reversible transport via proton symport
   H+ [extracellular space] + L-Proline [extracellular space] → H+ [cytosol] + L-Proline [cytosol]
   Genes: k141_20_44 or k141_79_99 or k141_95_117

37. Na+/Proline-L symporter
   Sodium [extracellular space] + L-Proline [extracellular space] → Sodium [cytosol] + L-Proline [cytosol]
   Genes: k141_20_44

38. Pyridoxine transport via diffusion
   Pyridoxine [extracellular space] ⇌ Pyridoxine [cytosol]

39. Spermidine transport in via proton antiport
   H+ [extracellular space] + Spermidine [cytosol] → H+ [cytosol] + Spermidine [extracellular space]

40. Uracil transport via facilated diffusion
   Uracil [extracellular space] ⇌ Uracil [cytosol]
   Genes: k141_74_59

41. Urea transport via facilitate diffusion
   Urea [extracellular space] ⇌ Urea [cytosol]
   Genes: k141_77_133

42. D xylose reversible transport
   D-Xylose [extracellular space] ⇌ D-Xylose [cytosol]
   Genes: k141_77_4

43. Ornithine transport via diffusion
   Ornithine [extracellular space] ⇌ Ornithine [cytosol]
   Genes: k141_34_74 or k141_66_21

44. Putrescine/ornithine antiporter
   Ornithine [cytosol] + Putrescine [extracellular space] ⇌ Ornithine [extracellular space] + Putrescine [cytosol]
   Genes: k141_34_74

45. Orntithine reversible transport in via proton symport
   H+ [extracellular space] + Ornithine [extracellular space] → H+ [cytosol] + Ornithine [cytosol]
   Genes: k141_82_24